De Novo Triacylglycerol Biosynthesis TG(20:3(5Z,8Z,11Z)/18:4(6Z,9Z,12Z,15Z)/22:1(13Z)) (SMP0023325, PW024200)

Organism: Homo sapiens
Category: Metabolic

Description
A triglyceride (TG, triacylglycerol, TAG, or triacylglyceride) is an ester derived from glycerol and three fatty acids. Triglycerides are the main constituents of body fat in humans and other animals, as well as vegetable fat. They are also present in the blood to enable the bidirectional transference of adipose fat and blood glucose from the liver, and are a major component of human skin oils. (Wikipedia) De novo biosynthesis of triglycerides is also known as the phosphatidic acid pathway, and it is mainly associated with the liver and adipose tissue. All membrane-localized enzymes are coloured dark green in the image. First, dihydroxyacetone phosphate (or glycerone phosphate) from glycolysis is used by the cytosolic enzyme glycerol-3-phosphate dehydrogenase [NAD(+)] to synthesize sn-glycerol 3-phosphate. Second, the mitochondrial outer membrane enzyme glycerol-3-phosphate acyltransferase esterifies an acyl-group to the sn-1 position of sn-glycerol 3-phosphate to form 1-acyl-sn-glycerol 3-phosphate (lysophosphatidic acid or LPA). The next three steps are localized to the endoplasmic reticulum membrane. The enzyme 1-acyl-sn-glycerol-3-phosphate acyltransferase converts LPA into phosphatidic acid (1,2-diacyl-sn-glycerol 3-phosphate) by esterifying an acyl-group to the sn-2 position of the glycerol backbone. Next, magnesium-dependent phosphatidate phosphatase catalyzes the conversion of phosphatidic acid into diacylglycerol. Last, the enzyme diacylglycerol O-acyltransferase synthesizes triacylglycerol from diacylglycerol and a fatty acyl-CoA.

Proteins
Glycerol-3-phosphate acyltransferase 1, mitochondrial (GPAM, Q9HCL2); Glycerol-3-phosphate dehydrogenase [NAD(+)], cytoplasmic (GPD1, P21695); 1-acyl-sn-glycerol-3-phosphate acyltransferase alpha (AGPAT1, Q99943); Diacylglycerol O-acyltransferase 1 (DGAT1, O75907); Phosphatidate phosphatase LPIN1 (LPIN1, Q14693)

Metabolites
Coenzyme A; DG(20:3(5Z,8Z,11Z)/18:4(6Z,9Z,12Z,15Z)/0:0); Dihydroxyacetone phosphate; Erucoyl-CoA; Glycerol 3-phosphate; Hydrogen Ion; LPA(20:3(5Z,8Z,11Z)/0:0); Meadoyl-CoA; NAD; NADH; PA(20:3(5Z,8Z,11Z)/18:4(6Z,9Z,12Z,15Z)); Phosphate; Stearidonoyl-CoA; TG(20:3(5Z,8Z,11Z)/18:4(6Z,9Z,12Z,15Z)/22:1(13Z)); Water

Steps
1. NADH + Dihydroxyacetone phosphate + Hydrogen Ion => NAD + Glycerol 3-phosphate; catalyst: Glycerol-3-phosphate dehydrogenase [NAD(+)], cytoplasmic (GPD1)
2. Meadoyl-CoA + Glycerol 3-phosphate => Coenzyme A + LPA(20:3(5Z,8Z,11Z)/0:0); catalyst: Glycerol-3-phosphate acyltransferase 1, mitochondrial (GPAM)
3. LPA(20:3(5Z,8Z,11Z)/0:0) + Stearidonoyl-CoA => Coenzyme A + PA(20:3(5Z,8Z,11Z)/18:4(6Z,9Z,12Z,15Z)); catalyst: 1-acyl-sn-glycerol-3-phosphate acyltransferase alpha (AGPAT1)
4. Water + PA(20:3(5Z,8Z,11Z)/18:4(6Z,9Z,12Z,15Z)) => DG(20:3(5Z,8Z,11Z)/18:4(6Z,9Z,12Z,15Z)/0:0) + Phosphate; catalyst: Phosphatidate phosphatase LPIN1 (LPIN1)
5. DG(20:3(5Z,8Z,11Z)/18:4(6Z,9Z,12Z,15Z)/0:0) + Erucoyl-CoA => Coenzyme A + TG(20:3(5Z,8Z,11Z)/18:4(6Z,9Z,12Z,15Z)/22:1(13Z)); catalyst: Diacylglycerol O-acyltransferase 1 (DGAT1)

Linked pathways
Glycolysis via Dihydroxyacetone phosphate

References
PMID 18238778, PMID 21873652, PMID 16214399, PMID 8944226, PMID 24549054, PMID 7772607, PMID 14702039, PMID 17974005